Pathway: Biosynthesis of nucleotide sugars - Sinorhizobium mexicanum
KEGG pathway emx01250
Organism: Sinorhizobium mexicanum (Prokaryotes > Bacteria > Alphaproteobacteria > Sinorhizobium)
Derived from the reference map by orthology, which does not show that the pathway is active here.
Class: Pathway map

[UDP-MurNAc biosynthesis, Fru-6P => UDP-MurNAc (module M00995, complete in this genome)]
(1) D-Fructose 6-phosphate => D-Glucosamine 6-phosphate. L-Glutamine + D-Fructose 6-phosphate <=> L-Glutamate + D-Glucosamine 6-phosphate (R00768, EC 2.6.1.16). Catalysed by glutamine---fructose-6-phosphate transaminase (isomerizing): FKV68_01250, glmS (FKV68_09465), glmS (FKV68_23210).
(2) D-Glucosamine 6-phosphate => alpha-D-Glucosamine 1-phosphate. alpha-D-Glucosamine 1-phosphate <=> D-Glucosamine 6-phosphate (R02060, EC 5.4.2.10). Catalysed by phosphoglucosamine mutase: FKV68_17425.
(3) alpha-D-Glucosamine 1-phosphate => N-Acetyl-alpha-D-glucosamine 1-phosphate. Acetyl-CoA + alpha-D-Glucosamine 1-phosphate <=> CoA + N-Acetyl-alpha-D-glucosamine 1-phosphate (R05332, EC 2.3.1.157). Catalysed by bifunctional UDP-N-acetylglucosamine pyrophosphorylase / glucosamine-1-phosphate N-acetyltransferase: glmU (FKV68_09460).
(4) N-Acetyl-alpha-D-glucosamine 1-phosphate => UDP-N-acetyl-alpha-D-glucosamine. UTP + N-Acetyl-alpha-D-glucosamine 1-phosphate <=> Diphosphate + UDP-N-acetyl-alpha-D-glucosamine (R00416, EC 2.7.7.23). Catalysed by bifunctional UDP-N-acetylglucosamine pyrophosphorylase / glucosamine-1-phosphate N-acetyltransferase: glmU.
(5) UDP-N-acetyl-alpha-D-glucosamine => UDP-N-acetyl-3-(1-carboxyvinyl)-D-glucosamine. Phosphoenolpyruvate + UDP-N-acetyl-alpha-D-glucosamine <=> UDP-N-acetyl-3-(1-carboxyvinyl)-D-glucosamine + Orthophosphate (R00660, EC 2.5.1.7). Catalysed by UDP-N-acetylglucosamine 1-carboxyvinyltransferase: murA (FKV68_03400).
(6) UDP-N-acetyl-3-(1-carboxyvinyl)-D-glucosamine => UDP-N-acetylmuramate. UDP-N-acetylmuramate + NAD+ <=> UDP-N-acetyl-3-(1-carboxyvinyl)-D-glucosamine + NADH + H+ (R03191, EC 1.3.1.98). Catalysed by UDP-N-acetylmuramate dehydrogenase: murB (FKV68_14270). Alternatively: UDP-N-acetylmuramate + NADP+ <=> UDP-N-acetyl-3-(1-carboxyvinyl)-D-glucosamine + NADPH + H+ (R03192, EC 1.3.1.98). Catalysed by UDP-N-acetylmuramate dehydrogenase: murB.

[dTDP-L-Rha biosynthesis, Glc-1P => dTDP-L-Rha (module M00793, complete in this genome)]
(1) D-Glucose 1-phosphate => dTDP-glucose. dTTP + D-Glucose 1-phosphate <=> Diphosphate + dTDP-glucose (R02328, EC 2.7.7.24). Catalysed by glucose-1-phosphate thymidylyltransferase: rfbA (FKV68_29530), rfbA (FKV68_31490).
(2) dTDP-glucose => dTDP-4-oxo-6-deoxy-D-glucose. dTDP-glucose <=> dTDP-4-oxo-6-deoxy-D-glucose + H2O (R06513, EC 4.2.1.46). Catalysed by dTDP-glucose 4,6-dehydratase: rfbB (FKV68_29520), rfbB (FKV68_31500).
(3) dTDP-4-oxo-6-deoxy-D-glucose <=> dTDP-4-dehydro-beta-L-rhamnose (R06514, EC 5.1.3.13). Catalysed by dTDP-4-dehydrorhamnose 3,5-epimerase: rfbC (FKV68_15810), rfbC (FKV68_29525), rfbC (FKV68_31495).
(4) dTDP-4-dehydro-beta-L-rhamnose => dTDP-L-rhamnose. dTDP-L-rhamnose + NADP+ <=> dTDP-4-dehydro-beta-L-rhamnose + NADPH + H+ (R02777, EC 1.1.1.133). Catalysed by dTDP-4-dehydrorhamnose reductase: rfbD (FKV68_29515), rfbD (FKV68_31505).

[UDP-Glc biosynthesis, Glc => UDP-Glc (module M00549, complete in this genome)]
(1) alpha-D-Glucose => alpha-D-Glucose 6-phosphate. ATP + alpha-D-Glucose <=> ADP + alpha-D-Glucose 6-phosphate (R01786, EC 2.7.1.2). Catalysed by glucokinase: FKV68_01045.
(2) alpha-D-Glucose 6-phosphate => D-Glucose 1-phosphate. D-Glucose 1-phosphate <=> alpha-D-Glucose 6-phosphate (R00959, EC 5.4.2.2). Catalysed by phosphoglucomutase: FKV68_18010.
(3) D-Glucose 1-phosphate => UDP-glucose. UTP + D-Glucose 1-phosphate <=> Diphosphate + UDP-glucose (R00289, EC 2.7.7.9). Catalysed by UTP--glucose-1-phosphate uridylyltransferase: galU (FKV68_17830), FKV68_29925.

[UDP-Xyl/L-Ara biosynthesis, UDP-Glc => UDP-Xyl => UDP-L-Ala (module M00997, complete in this genome)]
(1) UDP-glucose => UDP-glucuronate. UDP-glucose + H2O + 2 NAD+ <=> UDP-glucuronate + 2 NADH + 2 H+ (R00286, EC 1.1.1.22). Catalysed by UDPglucose 6-dehydrogenase: FKV68_05865.
(2) UDP-glucuronate => UDP-D-xylose. UDP-glucuronate <=> UDP-D-xylose + CO2 (R01384, EC 4.1.1.35). Catalysed by UDP-glucuronate decarboxylase: FKV68_26825, FKV68_32050.
(3) UDP-D-xylose <=> UDP-L-arabinose. UDP-L-arabinose <=> UDP-D-xylose (R01473, EC 5.1.3.5). Catalysed by UDP-arabinose 4-epimerase: galE (FKV68_32055).

[UDP-ManNAcA biosynthesis, UDP-GlcNAc => UDP-ManNAcA (module M01014, complete in this genome)]
(1) UDP-N-acetyl-alpha-D-glucosamine <=> UDP-N-acetyl-D-mannosamine (R00420, EC 5.1.3.14). Catalysed by UDP-N-acetylglucosamine 2-epimerase (non-hydrolysing): FKV68_31585.
(2) UDP-N-acetyl-D-mannosamine => UDP-N-acetyl-D-mannosaminouronate. UDP-N-acetyl-D-mannosamine + 2 NAD+ + H2O <=> UDP-N-acetyl-D-mannosaminouronate + 2 NADH + 2 H+ (R03317, EC 1.1.1.336). Catalysed by UDP-N-acetyl-D-mannosaminuronic acid dehydrogenase: wecC (FKV68_31590).

[CDP-Tyv biosynthesis, Glc-1P => CDP-Par => CDP-Tyv (module M01029, partly present)]
(1) D-Glucose 1-phosphate => CDP-glucose. CTP + D-Glucose 1-phosphate <=> Diphosphate + CDP-glucose (R00956, EC 2.7.7.33). Catalysed by glucose-1-phosphate cytidylyltransferase: rfbF (FKV68_15795), rfbF (FKV68_32440).
(2) CDP-glucose => CDP-4-dehydro-6-deoxy-D-glucose. CDP-glucose <=> CDP-4-dehydro-6-deoxy-D-glucose + H2O (R02426, EC 4.2.1.45). Catalysed by CDP-glucose 4,6-dehydratase: rfbG (FKV68_15800), rfbG (FKV68_32445).
(3) CDP-4-dehydro-6-deoxy-D-glucose => CDP-4-dehydro-3,6-dideoxy-D-glucose. CDP-4-dehydro-3,6-dideoxy-D-glucose + NAD+ + H2O <=> CDP-4-dehydro-6-deoxy-D-glucose + NADH + H+ (R03391, EC 1.17.1.1). Catalysed by CDP-4-dehydro-6-deoxyglucose reductase, E1: FKV68_32450. Alternatively: CDP-4-dehydro-3,6-dideoxy-D-glucose + NADP+ + H2O <=> CDP-4-dehydro-6-deoxy-D-glucose + NADPH + H+ (R03392, EC 1.17.1.1). Catalysed by CDP-4-dehydro-6-deoxyglucose reductase, E1: FKV68_32450.
(4) CDP-4-dehydro-3,6-dideoxy-D-glucose => CDP-3,6-dideoxy-D-glucose. Reaction R04265. No gene is listed for this step.
(5) CDP-3,6-dideoxy-D-glucose <=> CDP-3,6-dideoxy-D-mannose (R04266, EC 5.1.3.10). Catalysed by CDP-paratose 2-epimerase: FKV68_26800.

[CMP-KDO biosynthesis, ribulose-5P => CMP-KDO (module M00063, partly present)]
(1) D-Ribulose 5-phosphate => D-Arabinose 5-phosphate. D-Arabinose 5-phosphate <=> D-Ribulose 5-phosphate (R01530, EC 5.3.1.13). Catalysed by arabinose-5-phosphate isomerase: FKV68_03310.
(2) D-Arabinose 5-phosphate => 3-Deoxy-D-manno-octulosonate 8-phosphate. 3-Deoxy-D-manno-octulosonate 8-phosphate + Orthophosphate <=> Phosphoenolpyruvate + D-Arabinose 5-phosphate + H2O (R03254, EC 2.5.1.55). Catalysed by 2-dehydro-3-deoxyphosphooctonate aldolase (KDO 8-P synthase): FKV68_07765.
(3) 3-Deoxy-D-manno-octulosonate 8-phosphate => 3-Deoxy-D-manno-octulosonate. Reaction R03350. No gene is listed for this step.
(4) 3-Deoxy-D-manno-octulosonate => CMP-3-deoxy-D-manno-octulosonate. CTP + 3-Deoxy-D-manno-octulosonate <=> Diphosphate + CMP-3-deoxy-D-manno-octulosonate (R03351, EC 2.7.7.38). Catalysed by 3-deoxy-manno-octulosonate cytidylyltransferase (CMP-KDO synthetase): FKV68_01365, FKV68_24135.

[UDP-MurNAc biosynthesis, anhMurNAc => UDP-MurNAc (module M00996, partly present)]
(1) 1,6-Anhydro-N-acetyl-beta-muramate => N-Acetylmuramic acid 6-phosphate. ATP + 1,6-Anhydro-N-acetyl-beta-muramate + H2O <=> ADP + N-Acetylmuramic acid 6-phosphate (R12755, EC 2.7.1.170). Catalysed by anhydro-N-acetylmuramic acid kinase: FKV68_10120.
(2) N-Acetylmuramic acid 6-phosphate => N-Acetylmuramate. Reaction R11785. No gene is listed for this step.
(3) N-Acetylmuramate => N-Acetylmuramic acid alpha-1-phosphate. N-Acetylmuramate + ATP <=> N-Acetylmuramic acid alpha-1-phosphate + ADP (R11024, EC 2.7.1.221). Catalysed by N-acetylmuramate 1-kinase: tsaE (FKV68_00190).
(4) N-Acetylmuramic acid alpha-1-phosphate => UDP-N-acetylmuramate. N-Acetylmuramic acid alpha-1-phosphate + UTP <=> UDP-N-acetylmuramate + Diphosphate (R11025, EC 2.7.7.99). Catalysed by N-acetyl-alpha-D-muramate 1-phosphate uridylyltransferase: FKV68_00185.

[CMP-Leg5Ac7Ac biosynthesis, UDP-BacNAc4NAc => CMP-Leg5Ac7Ac (module M01011, partly present)]
(1) UDP-N,N'-diacetylbacillosamine => 2,4-Diacetamido-2,4,6-trideoxy-D-mannopyranose. Reaction R10187. No gene is listed for this step.
(2) 2,4-Diacetamido-2,4,6-trideoxy-D-mannopyranose => N,N'-Diacetyllegionaminate. 2,4-Diacetamido-2,4,6-trideoxy-D-mannopyranose + Phosphoenolpyruvate + H2O <=> N,N'-Diacetyllegionaminate + Orthophosphate (R10304, EC 2.5.1.101). Catalysed by N,N'-diacetyllegionaminate synthase: neuB (FKV68_30710).
(3) N,N'-Diacetyllegionaminate => CMP-N,N'-diacetyllegionaminate. CTP + N,N'-Diacetyllegionaminate <=> CMP-N,N'-diacetyllegionaminate + Diphosphate (R10182, EC 2.7.7.82). Catalysed by CMP-N,N'-diacetyllegionaminic acid synthase: FKV68_30735.

[Further reactions]
  UDP-N-acetyl-alpha-D-glucosamine => UDP-N-acetyl-2-amino-2-deoxy-D-glucuronate. UDP-N-acetyl-alpha-D-glucosamine + 2 NAD+ + H2O <=> UDP-N-acetyl-2-amino-2-deoxy-D-glucuronate + 2 NADH + 2 H+ (R00421, EC 1.1.1.136). Catalysed by UDP-N-acetyl-D-glucosamine dehydrogenase: FKV68_32335.
  UDP-N-acetyl-2-amino-2-deoxy-D-glucuronate => UDP-2-acetamido-2-deoxy-alpha-D-ribo-hex-3-uluronate. UDP-N-acetyl-2-amino-2-deoxy-D-glucuronate + NAD+ <=> UDP-2-acetamido-2-deoxy-alpha-D-ribo-hex-3-uluronate + NADH + H+ (R10140, EC 1.1.1.335). Catalysed by UDP-N-acetyl-2-amino-2-deoxyglucuronate dehydrogenase: FKV68_31770.
  GDP-4-dehydro-6-deoxy-D-mannose => GDP-4-amino-4,6-dideoxy-alpha-D-mannose. GDP-4-amino-4,6-dideoxy-alpha-D-mannose + 2-Oxoglutarate <=> GDP-4-dehydro-6-deoxy-D-mannose + L-Glutamate (R10460, EC 2.6.1.102). Catalysed by perosamine synthetase: FKV68_30680, FKV68_31515.
  N-Acetyl-D-glucosamine => N-Acetyl-D-glucosamine 6-phosphate. ATP + N-Acetyl-D-glucosamine <=> ADP + N-Acetyl-D-glucosamine 6-phosphate (R01201, EC 2.7.1.59). Catalysed by N-acetylglucosamine kinase: FKV68_01265.
  UDP-glucuronate <=> UDP-D-galacturonate (R01385, EC 5.1.3.6). Catalysed by UDP-glucuronate 4-epimerase: FKV68_05870.
  UDP-glucose <=> UDP-alpha-D-galactose (R00291, EC 5.1.3.2). Catalysed by UDP-glucose 4-epimerase: FKV68_01675, galE (FKV68_03215), FKV68_29735, galE (FKV68_29845), FKV68_31520.
  D-Glucose 1-phosphate => ADP-glucose. ATP + D-Glucose 1-phosphate <=> Diphosphate + ADP-glucose (R00948, EC 2.7.7.27). Catalysed by glucose-1-phosphate adenylyltransferase: glgC (FKV68_18000).
  dTDP-6-deoxy-beta-L-talose <=> dTDP-L-rhamnose (R10279, EC 5.1.3.25). Catalysed by dTDP-L-rhamnose 4-epimerase: FKV68_26795.
  alpha-D-Glucose 6-phosphate <=> D-Fructose 6-phosphate (R13199, EC 5.3.1.9). Catalysed by glucose-6-phosphate isomerase: FKV68_02850.
  UDP-glucose => UDP-6-sulfoquinovose. UDP-glucose + Sulfite <=> UDP-6-sulfoquinovose + H2O (R05775, EC 3.13.1.1). Catalysed by UDP-sulfoquinovose synthase: FKV68_17485.
  N-Acetyl-D-glucosamine => N-Acetyl-alpha-D-glucosamine 1-phosphate. N-Acetyl-D-glucosamine + ATP <=> N-Acetyl-alpha-D-glucosamine 1-phosphate + ADP (R08968, EC 2.7.1.162, 2.7.1.-). Catalysed by N-acetylmuramate 1-kinase: tsaE.
  D-Fructose => D-Fructose 6-phosphate. ATP + D-Fructose <=> ADP + D-Fructose 6-phosphate (R00760, EC 2.7.1.4). Catalysed by fructokinase: FKV68_02845, FKV68_18920.

[Modules complete in this genome]
  UDP-Glc biosynthesis, Glc => UDP-Glc (M00549)
  dTDP-L-Rha biosynthesis, Glc-1P => dTDP-L-Rha (M00793)
  UDP-GlcNAc biosynthesis, prokaryotes, Fru-6P => UDP-GlcNAc (M00909)
  UDP-MurNAc biosynthesis, Fru-6P => UDP-MurNAc (M00995)
  UDP-Xyl/L-Ara biosynthesis, UDP-Glc => UDP-Xyl => UDP-L-Ala (M00997)
  UDP-GlcA/GalA biosynthesis, UDP-Glc => UDP-GlcA => UDP-GalA (M00999)
  UDP-ManNAcA biosynthesis, UDP-GlcNAc => UDP-ManNAcA (M01014)
